Latilactobacillus_curvatus_ELA214061_testmultiplegenomes (TheMEMOLab/SalmonMicrobialGenomeAtlas_SMGA): Pantothenate and CoA biosynthesis
Organism: Latilactobacillus curvatus
9 reactions and 6 genes.
The model file names no subsystems; reactions are grouped by the subsystem or pathway that their identifiers have in BiGG, VMH, KEGG or MetaCyc, so a group may be only a fragment of its pathway.

- NADP+ + pant_R <=> H+ + NADPH + 2-Dehydropantoate in the cytosol. Pantoate NADP plus 2 oxidoreductase (EC 1.1.1.169), encoded by Latilactobacillus_curvatus_ELA214061__testmultiplegenomes.RAST.CDS.1630.
- ATP + Pantetheine => ADP + H+ + Pantetheine 4'-phosphate in the cytosol. ATP pantothenate 4 phosphotransferase (EC 2.7.1.33, 2.7.1.34), encoded by Latilactobacillus_curvatus_ELA214061__testmultiplegenomes.RAST.CDS.1380.
- ATP + Pantetheine 4'-phosphate => Diphosphate + Dephospho-CoA in the cytosol. ATP pantetheine 4 phosphate adenylyltransferase (EC 2.7.7.3), encoded by Latilactobacillus_curvatus_ELA214061__testmultiplegenomes.RAST.CDS.907.
- ATP + Dephospho-CoA => ADP + H+ + CoA in the cytosol. ATP dephospho CoA 3 phosphotransferase (EC 2.7.1.24), encoded by Latilactobacillus_curvatus_ELA214061__testmultiplegenomes.RAST.CDS.507.
- CoA + Apoprotein <=> Adenosine 3',5'-bisphosphate + ACP in the cytosol. CoA apo acyl carrier protein pantetheinephosphotransferase (EC 2.7.8.-, 2.7.8.7), encoded by Latilactobacillus_curvatus_ELA214061__testmultiplegenomes.RAST.CDS.485.
- ATP + pnto_R => ADP + H+ + D-4'-Phosphopantothenate in the cytosol. ATP pantothenate 4 phosphotransferase (EC 2.7.1.33), encoded by Latilactobacillus_curvatus_ELA214061__testmultiplegenomes.RAST.CDS.1380.
- CTP + L-Cysteine + D-4'-Phosphopantothenate => 2 H+ + Diphosphate + CMP + N-((R)-4-Phosphopantothenoyl)-L-cysteine in the cytosol. 4 Phosphopantothenate L cysteine ligase (EC 6.3.2.5), encoded by Latilactobacillus_curvatus_ELA214061__testmultiplegenomes.RAST.CDS.143.
- H+ + N-((R)-4-Phosphopantothenoyl)-L-cysteine => CO2 + Pantetheine 4'-phosphate in the cytosol. N R 4 Phosphopantothenoyl L cysteine carboxy lyase (EC 4.1.1.36), encoded by Latilactobacillus_curvatus_ELA214061__testmultiplegenomes.RAST.CDS.143.
- ATP + L-Cysteine + D-4'-Phosphopantothenate => 2 H+ + Diphosphate + AMP + N-((R)-4-Phosphopantothenoyl)-L-cysteine in the cytosol. 4 Phosphopantothenate L cysteine ligase (EC 6.3.2.5, 6.3.2.51), encoded by Latilactobacillus_curvatus_ELA214061__testmultiplegenomes.RAST.CDS.143.

Genes: Latilactobacillus_curvatus_ELA214061__testmultiplegenomes.RAST.CDS.507, Latilactobacillus_curvatus_ELA214061__testmultiplegenomes.RAST.CDS.1630, Latilactobacillus_curvatus_ELA214061__testmultiplegenomes.RAST.CDS.1380, Latilactobacillus_curvatus_ELA214061__testmultiplegenomes.RAST.CDS.907, Latilactobacillus_curvatus_ELA214061__testmultiplegenomes.RAST.CDS.143, Latilactobacillus_curvatus_ELA214061__testmultiplegenomes.RAST.CDS.485